One subsystem of Faecimonas_sp017886705_corn_gapFilled_adapted (ParkinsonLab/Chicken_microbiome), a genome-scale metabolic model of an organism or community that the file does not name: 7 reactions and 4 genes.

reaction | equation | compartment | EC | gene rule | PMID
Ethanol:NADP+ oxidoreductase | NADP + Ethanol ⇌ H+ + Acetaldehyde + NADPH | cytosol | 1.1.1.2 | k141_131_5611_6759 or k141_180_23442_20890 | -
Glycerol:NADP+ oxidoreductase | NADP + Glycerol ⇌ H+ + NADPH + D-Glyceraldehyde | cytosol | 1.1.1.2 | k141_180_23442_20890 | -
butanal:NAD+ oxidoreductase (CoA-acylating) | NAD + CoA + Butanal ⇌ H+ + NADH + Butyryl-CoA | cytosol | 1.2.1.57 | k141_180_23451_20896 | -
butanal:NADP+ oxidoreductase (CoA-acylating) | NADP + CoA + Butanal ⇌ H+ + NADPH + Butyryl-CoA | cytosol | 1.2.1.57 | k141_180_23451_20896 | -
indole-3-ethanol:NADP+ oxidoreductase | NADP + Tryptophol ⇌ H+ + NADPH + Indoleacetaldehyde | cytosol | 1.1.1.2 | k141_131_5611_6759 or k141_180_23442_20890 | -
6-Hydroxyhexanoate:NADP+ oxidoreductase | NADP + 6-Hydroxyhexanoate ⇌ H+ + NADPH + 6-Oxohexanoate | cytosol | 1.1.1.2 | k141_131_5611_6759 or k141_180_23442_20890 | -
pyruvate ferredoxin oxidoreductase | H+ + CO2 + Acetyl-CoA + 2 Reducedferredoxin ⇌ Pyruvate + CoA + 2 Oxidizedferredoxin | cytosol | 1.2.7.1 | k141_168_8777_5373 | -

Subsystem: pyruvate fermentation to butanol I